Pyruvate metabolism in an organism or community that the file does not name
Subsystem of iGC535_HighHCO3 (cristalzucsd/Nitrosomonaseuropaea), a genome-scale metabolic model of an organism or community that the file does not name. It holds 5 reactions and 6 genes.
The model file names no subsystems; reactions are grouped by the subsystem or pathway that their identifiers have in BiGG, VMH, KEGG or MetaCyc, so a group may be only a fragment of its pathway.

1. Acetate kinase (ACKr), EC 2.7.2.1, 2.7.2.15
   Acetate + ATP <-> Acetyl phosphate + ADP  (cytosol)
   Genes: ALW85_RS11140

2. Phosphotransacetylase (PTAr), EC 2.3.1.8
   Acetyl-CoA + Phosphate <-> Acetyl phosphate + CoA  (cytosol)
   Genes: ALW85_RS01575

3. D-lactate dehydrogenase (LDH_D), EC 1.1.1.28
   D-Lactate + NAD+ <-> H+ + NADH + Pyruvate  (cytosol)
   Genes: ALW85_RS04705 or ALW85_RS05260

4. Acetyl-CoA synthetase (ACS), EC 6.2.1.1
   Acetate + ATP + CoA -> Acetyl-CoA + AMP + Diphosphate  (cytosol)
   Genes: ALW85_RS12210

5. Alcohol dehydrogenase (ethanol) (ALCD2x), EC 1.1.1.1, 1.1.1.71
   Ethanol + NAD+ <-> Acetaldehyde + H+ + NADH  (cytosol)
   Genes: ALW85_RS04295

Genes: ALW85_RS11140, ALW85_RS04705, ALW85_RS05260, ALW85_RS01575, ALW85_RS12210, ALW85_RS04295